One subsystem of 1261068.4 (emmamglass/bacterialvaginosis_interactions), a genome-scale metabolic model of Gardnerella vaginalis JCP8151B: 7 reactions and 5 genes.
The model file names no subsystems; reactions are grouped by the subsystem or pathway that their identifiers have in BiGG, VMH, KEGG or MetaCyc, so a group may be only a fragment of its pathway.
The model names genes by KEGG entries, such as gvg:HMPREF0421_20811. These are probably homologs, not this organism's own genes.

1. CTP:phosphatidate cytidyltransferase, EC 2.7.7.41
   CTP + 1,2-diacyl-sn-glycerol 3-phosphate <-> PPi + CDP-diacylglycerol  (cytosol)
   Genes: gvg:HMPREF0421_20811

2. CDPdiacylglycerol:sn-glycerol-3-phosphate 3-phosphatidyltransferase, EC 2.7.8.5
   Glycerol-3-phosphate + CDP-diacylglycerol <-> Phosphatidylglycerophosphate + CMP + H+  (cytosol)
   Genes: gvg:HMPREF0421_20870 or gvh:HMPREF9231_0710

3. Cdp-Diacylglycerol:Phosphatidylglycerol 3-Phosphatidyltransferase, EC 2.7.8.-
   Phosphatidylglycerol + CDP-diacylglycerol <-> Cardiolipin + CMP + H+  (cytosol)
   Genes: gvg:HMPREF0421_20814

4. 1.1.1.8-RXN, EC 1.1.1.94
   NAD + Glycerol-3-phosphate <-> NADH + H+ + Glycerone-phosphate  (cytosol)
   Genes: gvh:HMPREF9231_1244

5. Glycerol-3-Phosphate Dehydrogenase (Nad(P)+)-(Nadp), EC 1.1.1.94
   NADP + Glycerol-3-phosphate <-> NADPH + H+ + Glycerone-phosphate  (cytosol)
   Genes: gvh:HMPREF9231_1244

6. CTP:sn-glycerol-3-phosphate cytidylyltransferase, EC 2.7.7.39
   CTP + Glycerol-3-phosphate <-> CDPglycerol + PPi  (cytosol)

7. 2,3-bis-(O-phytany)l-sn-glycerol 1-phosphate:NADP+ oxidoreductase
   8 NADPH + 8 H+ + 2,3-Bis-O-(geranylgeranyl)glycerol 1-phosphate -> 8 NADP + (2S)-2,3-bis{[(3R,7R,11R)-3,7,11,15-tetramethylhexadecyl]oxy}propyl phosphate  (cytosol)

Subsystem: Glycerophospholipid metabolism